Methane metabolism - Porphyromonas gingivalis ATCC 33277
KEGG pathway pgn00680
Organism: Porphyromonas gingivalis ATCC 33277 (Prokaryotes > Bacteria > Bacteroidota > Porphyromonas)
Genes are placed on KEGG's reference pathway by orthology. The organism may not use every step.
Class: Metabolism > Energy metabolism

Serine biosynthesis, glycerate-3P => serine (module M00020, complete in this genome):
Step 1: 3-Phospho-D-glycerate => 3-Phosphonooxypyruvate. 3-Phospho-D-glycerate + NAD+ <=> 3-Phosphonooxypyruvate + NADH + H+ (R01513, EC 1.1.1.95). Catalysed by D-3-phosphoglycerate dehydrogenase / 2-oxoglutarate reductase: PGN_0611.
Step 2: 3-Phosphonooxypyruvate => O-Phospho-L-serine. O-Phospho-L-serine + 2-Oxoglutarate <=> 3-Phosphonooxypyruvate + L-Glutamate (R04173, EC 2.6.1.52). Catalysed by phosphoserine aminotransferase: PGN_0612.
Step 3: O-Phospho-L-serine => L-Serine. O-Phospho-L-serine + H2O <=> L-Serine + Orthophosphate (R00582, EC 3.1.3.3). Catalysed by phosphoserine phosphatase: PGN_0692, PGN_1267.

Further reactions:
  Glycine => L-Serine. 5,10-Methylenetetrahydrofolate + Glycine + H2O <=> Tetrahydrofolate + L-Serine (R00945, EC 2.1.2.1). Catalysed by glycine hydroxymethyltransferase: PGN_0038.
  Hydroxypyruvate => D-Glycerate. D-Glycerate + NAD+ <=> Hydroxypyruvate + NADH + H+ (R01388, EC 1.1.1.29). Catalysed by glycerate dehydrogenase: PGN_0936.
  2-Phospho-D-glycerate <=> Phosphoenolpyruvate. 2-Phospho-D-glycerate <=> Phosphoenolpyruvate + H2O (R00658, EC 4.2.1.11). Catalysed by enolase 1/2/3: PGN_1743.
  Oxaloacetate => (S)-Malate. (S)-Malate + NAD+ <=> Oxaloacetate + NADH + H+ (R00342, EC 1.1.1.37). Catalysed by malate dehydrogenase: PGN_1880.
  Acetate <=> Acetyl phosphate. ATP + Acetate <=> ADP + Acetyl phosphate (R00315, EC 2.7.2.1). Catalysed by acetate kinase: PGN_1178.
  Acetyl phosphate <=> Acetyl-CoA. Acetyl-CoA + Orthophosphate <=> CoA + Acetyl phosphate (R00230, EC 2.3.1.8). Catalysed by phosphate acetyltransferase: PGN_1179.
  (2R)-O-Phospho-3-sulfolactate => (2R)-3-Sulfolactate. (2R)-O-Phospho-3-sulfolactate + H2O <=> (2R)-3-Sulfolactate + Orthophosphate (R05789, EC 3.1.3.71). Catalysed by 2-phosphosulfolactate phosphatase: PGN_0011.
  (2R)-3-Sulfolactate => 3-Sulfopyruvate. (2R)-3-Sulfolactate + NAD+ <=> 3-Sulfopyruvate + NADH + H+ (R07136, EC 1.1.1.37). Catalysed by malate dehydrogenase: PGN_1880.
  Glycerone phosphate <=> D-Fructose 1,6-bisphosphate. D-Fructose 1,6-bisphosphate <=> Glycerone phosphate + D-Glyceraldehyde 3-phosphate (R01068, EC 4.1.2.13). Catalysed by fructose-bisphosphate aldolase, class I: PGN_1695.
  D-Fructose 1,6-bisphosphate => D-Fructose 6-phosphate. D-Fructose 1,6-bisphosphate + H2O <=> D-Fructose 6-phosphate + Orthophosphate (R00762, EC 3.1.3.11). Catalysed by fructose-1,6-bisphosphatase III: PGN_0816.
  L-Serine => 5,10-Methylenetetrahydromethanopterin. L-Serine + 5,6,7,8-Tetrahydromethanopterin <=> 5,10-Methylenetetrahydromethanopterin + Glycine + H2O (R09099, EC 2.1.2.1). Catalysed by glycine hydroxymethyltransferase: PGN_0038.
  2-Phospho-D-glycerate <=> 3-Phospho-D-glycerate (R01518, EC 5.4.2.11). Catalysed by 2,3-bisphosphoglycerate-dependent phosphoglycerate mutase: PGN_0243.

Modules complete in this genome:
  Serine biosynthesis, glycerate-3P => serine (M00020)
